Folate biosynthesis in Paracoccus denitrificans
Subsystem of Paracoccus_MinimalMedia_exchanges (Riemer1818/cattlelyst_models_2021), a genome-scale metabolic model of Paracoccus denitrificans. It holds 13 reactions and 12 genes.
The model file names no subsystems; reactions are grouped by the subsystem or pathway that their identifiers have in BiGG, VMH, KEGG or MetaCyc, so a group may be only a fragment of its pathway.

- L-Glutamine + Chorismate <=> L-Glutamate + ADC in the cytosol_0. chorismate:L-glutamine aminotransferase (EC 2.6.1.85), encoded by fig|266.10.peg.4346 or fig|266.10.peg.4346 or fig|266.10.peg.3591.
- ATP + L-Glutamate + Dihydropteroate => ADP + Phosphate + H+ + Dihydrofolate in the cytosol_0. 7,8-dihydropteroate:L-glutamate ligase (ADP-forming) (EC 6.3.2.12, 6.3.2.17), encoded by fig|266.10.peg.1166 and fig|266.10.peg.1166.
- ATP + L-Glutamate + Tetrahydrofolate => ADP + Phosphate + H+ + THF-L-glutamate in the cytosol_0. Tetrahydrofolate:L-glutamate gamma-ligase (ADP-forming) (EC 6.3.2.17), encoded by fig|266.10.peg.1166 and fig|266.10.peg.1166.
- ADC => Pyruvate + H+ + ABEE in the cytosol_0. 4-amino-4-deoxychorismate pyruvate-lyase (EC 4.1.3.38), encoded by fig|266.10.peg.3590 or fig|266.10.peg.1990.
- ABEE + 2-Amino-4-hydroxy-6-hydroxymethyl-7-8-dihydropteridinediphosphate => PPi + H+ + Dihydropteroate in the cytosol_0. 2 amino 4 hydroxy 6 hydroxymethyl 7 8 dihydropteridine diphosphate 4 aminobenzoate 2 amino 4 hydroxydihydropteridine 6 methenyltransferase (EC 2.5.1.15), encoded by fig|266.10.peg.1197 or fig|266.10.peg.5002.
- ABEE + 6-hydroxymethyl dihydropterin <=> H2O + Dihydropteroate in the cytosol_0. 2 amino 4 hydroxy 6 hydroxymethyl 7 8 dihydropteridine 4 aminobenzoate 2 amino 4 hydroxydihydropteridine 6 methenyltransferase (EC 2.5.1.15), encoded by fig|266.10.peg.1197 or fig|266.10.peg.5002.
- H2O + GTP => Formamidopyrimidine nucleoside triphosphate in the cytosol_0. GTP 8 9 hydrolase (EC 3.5.4.16), encoded by fig|266.10.peg.2242 or fig|266.10.peg.3677.
- H2O + Formamidopyrimidine nucleoside triphosphate <=> Formate + H+ + 2,5-Diaminopyrimidine nucleoside triphosphate in the cytosol_0. formamidopyrimidine nucleoside triphosphate amidohydrolase (EC 3.5.4.16), encoded by fig|266.10.peg.2242 or fig|266.10.peg.3677.
- 2,5-Diaminopyrimidine nucleoside triphosphate <=> 2,5-Diamino-6-(5'-triphosphoryl-3',4'-trihydroxy-2'-oxopentyl)- amino-4-oxopyrimidine in the cytosol_0. 2 5 Diaminopyrimidine nucleoside triphosphate mutase (EC 3.5.4.16), encoded by fig|266.10.peg.2242 or fig|266.10.peg.3677.
- 2,5-Diamino-6-(5'-triphosphoryl-3',4'-trihydroxy-2'-oxopentyl)- amino-4-oxopyrimidine => H2O + 7,8-Dihydroneopterin 3'-triphosphate in the cytosol_0. 2 Amino 4 hydroxy 6 erythro 1 2 3 trihydroxypropyl dihydropteridine triphosphate hydrolase (EC 3.5.4.16), encoded by fig|266.10.peg.2242 or fig|266.10.peg.3677.
- 3 H2O + 7,8-Dihydroneopterin 3'-triphosphate => 3 Phosphate + 3 H+ + Dihydroneopterin in the cytosol_0. 2 Amino 4 hydroxy 6 erythro 1 2 3 trihydroxypropyl dihydropteridine triphosphate phosphohydrolase alkaline optimum (EC 3.1.3.1), encoded by fig|266.10.peg.632.
- Dihydroneopterin <=> Glycolaldehyde + 6-hydroxymethyl dihydropterin in the cytosol_0. 2 amino 4 hydroxy 6 D erythro 1 2 3 trihydroxypropyl 7 8 dihydropteridine glycolaldehyde lyase (EC 4.1.2.25), encoded by fig|266.10.peg.1198.
- ATP + 6-hydroxymethyl dihydropterin <=> AMP + H+ + 2-Amino-4-hydroxy-6-hydroxymethyl-7-8-dihydropteridinediphosphate in the cytosol_0. ATP 2 amino 4 hydroxy 6 hydroxymethyl 7 8 dihydropteridine 6 pyrophosphotransferase (EC 2.7.6.3), encoded by fig|266.10.peg.1838.